One subsystem of SRR9222246.asm1 (Gibbons-Lab/2021_microbiome_course_data), a genome-scale metabolic model of an organism or community that the file does not name: 39 reactions and 16 genes.
The model file names no subsystems; reactions are grouped by the subsystem or pathway that their identifiers have in BiGG, VMH, KEGG or MetaCyc, so a group may be only a fragment of its pathway.

reaction | equation | compartment | EC | gene rule | PMID
Adenylate kinase (Inorganic triphosphate) | AMP + Inorganic triphosphate <-> ADP + Diphosphate | cytosol | 2.7.4.3 | k141_15_8 | -
Adenylate kinase (Inorganic triphosphate) | AMP + Inorganic triphosphate <-> ADP + Diphosphate | cytosol | - | k141_15_8 | -
NCAIR synthetase and NCAIR mutase | 5-amino-1-(5-phospho-D-ribosyl)imidazole + ATP + Bicarbonate -> 5-amino-1-(5-phospho-D-ribosyl)imidazole-4-carboxylate + ADP + H+ + Phosphate | cytosol | - | k141_170_19 and k141_170_20 | -
Aspartate carbamoyltransferase | L-Aspartate + Carbamoyl phosphate -> N-Carbamoyl-L-aspartate + H+ + Phosphate | cytosol | - | k141_174_34 | -
DTTP cytidine 5'-phosphotransferase | Cytidine + DTTP <-> CMP + DTDP + H+ | cytosol | - | k141_171_47 | -
NAD kinase dTTP | DTTP + Nicotinamide adenine dinucleotide <-> DTDP + Nicotinamide adenine dinucleotide phosphate + H+ | cytosol | - | k141_139_159 | -
CMP deaminase | CMP + H2O + H+ -> Ammonium + UMP | cytosol | 3.5.4.12 | k141_23_30 | -
CTP synthase  NH3 | ATP + Ammonium + UTP -> ADP + CTP + 2 H+ + Phosphate | cytosol | 6.3.4.2 | k141_141_4 | -
Cytidine kinase (ATP) | ATP + Cytidine -> ADP + CMP + H+ | cytosol | - | k141_171_47 | -
Cytidine kinase (GTP) | Cytidine + GTP -> CMP + GDP + H+ | cytosol | - | k141_171_47 | -
Cytidylate kinase (dCMP,dGTP) | Cytidine + DGTP <-> CMP + DGDP + H+ | cytosol | - | k141_171_47 | -
DATP cytidine 5'-phosphotransferase | Cytidine + DATP -> CMP + DADP + H+ | cytosol | - | k141_171_47 | -
DATP uridine 5'-phosphotransferase | DATP + Uridine -> DADP + UMP + H+ | cytosol | - | k141_171_47 | -
DCTP cytidine 5'-phosphotransferase | Cytidine + DCTP -> CMP + DCDP + H+ | cytosol | - | k141_171_47 | -
DGTP uridine 5'-phosphotransferase | DGTP + Uridine -> DGDP + UMP + H+ | cytosol | - | k141_171_47 | -
Dihydoorotic acid dehydrogenase NAD | (S)-Dihydroorotate + Nicotinamide adenine dinucleotide -> H+ + Nicotinamide adenine dinucleotide - reduced + Orotate | cytosol | - | k141_18_160 and k141_18_161 | -
DTTP uridine 5'-phosphotransferase | DTTP + Uridine -> DTDP + UMP + H+ | cytosol | - | k141_171_47 | -
DUTP cytidine 5'-phosphotransferase | Cytidine + DUTP -> CMP + DUDP + H+ | cytosol | - | k141_171_47 | -
DUTP uridine 5'-phosphotransferase | DUTP + Uridine -> DUDP + UMP + H+ | cytosol | - | k141_171_47 | -
Glutamyl-tRNA synthetase | ATP + L-Glutamate + TRNA (Glu) -> AMP + L-Glutamyl-tRNA(Glu) + Diphosphate | cytosol | - | k141_92_52 | -
5-Methylcytosine aminohydrolase | 5-Methylcytosine + H2O + H+ -> Ammonium + Thymine | cytosol | 3.5.4.1 | k141_92_27 | -
5'-nucleotidase (dUMP) | DUMP + H2O -> Deoxyuridine + Phosphate | cytosol | - | k141_18_167 | -
Deoxyuridine phosphorylase | Deoxyuridine + Phosphate <-> 2-Deoxy-D-ribose 1-phosphate + Uracil | cytosol | - | k141_18_118 or k141_18_47 | -
Purine-nucleoside phosphorylase (Deoxyadenosine) | Deoxyadenosine + Phosphate <-> 2-Deoxy-D-ribose 1-phosphate + Adenine | cytosol | - | k141_18_118 | -
Purine-nucleoside phosphorylase (Deoxyguanosine) | Deoxyguanosine + Phosphate <-> 2-Deoxy-D-ribose 1-phosphate + Guanine | cytosol | - | k141_18_118 | -
Purine-nucleoside phosphorylase (Deoxyinosine) | Deoxyinosine + Phosphate <-> 2-Deoxy-D-ribose 1-phosphate + Hypoxanthine | cytosol | - | k141_18_118 | -
Purine-nucleoside phosphorylase (Inosine) | Inosine + Phosphate <-> Hypoxanthine + Alpha-D-Ribose 1-phosphate | cytosol | - | k141_18_118 | -
Purine-nucleoside phosphorylase (Adenosine) | Adenosine + Phosphate <-> Adenine + Alpha-D-Ribose 1-phosphate | cytosol | - | k141_18_118 | -
Purine-nucleoside phosphorylase (Xanthosine) | Phosphate + Xanthosine <-> Alpha-D-Ribose 1-phosphate + Xanthine | cytosol | - | k141_18_118 | -
Pyrimidine-nucleoside phosphorylase (cytosine) | Cytidine + Phosphate <-> Cytosine + Alpha-D-Ribose 1-phosphate | cytosol | - | k141_18_47 | -
Purine-nucleoside phosphorylase (Guanosine) | Guanosine + Phosphate -> Guanine + Alpha-D-Ribose 1-phosphate | cytosol | - | k141_18_118 | -
Pyrimidine-nucleoside phosphorylase (uracil) | Phosphate + Uridine -> Alpha-D-Ribose 1-phosphate + Uracil | cytosol | - | k141_18_47 | -
UTP cytidine 5'-phosphotransferase | Cytidine + UTP -> CMP + UDP + H+ | cytosol | - | k141_171_47 | -
DCTP uridine 5'-phosphotransferase | DCTP + Uridine -> DCDP + UMP + H+ | cytosol | - | k141_171_47 | -
UTP uridine 5'-phosphotransferase | Uridine + UTP -> UDP + UMP + H+ | cytosol | - | k141_171_47 | -
Uridine kinase (ATP:Uridine) | ATP + Uridine -> ADP + UMP + H+ | cytosol | - | k141_171_47 | -
Uridine kinase (GTP:Uridine) | GTP + Uridine -> GDP + UMP + H+ | cytosol | - | k141_171_47 | -
Uridine kinase (ITP:Uridine) | ITP + Uridine -> IDP + UMP + H+ | cytosol | - | k141_171_47 | -
ITP cytidine 5'-phosphotransferase | Cytidine + ITP -> CMP + IDP + H+ | cytosol | - | k141_68_23 | -

Genes: k141_15_8, k141_170_19, k141_170_20, k141_174_34, k141_171_47, k141_23_30, k141_141_4, k141_18_160, k141_18_161, k141_18_118, k141_18_47, k141_92_52, k141_92_27, k141_139_159, k141_18_167, k141_68_23

Subsystem: Nucleotide Metabolism